Lysosome - Sphingobacterium sp. ML3W
KEGG pathway sht04142
Organism: Sphingobacterium sp. ML3W (Prokaryotes > Bacteria > Bacteroidota > Sphingobacterium)
Projected from a reference pathway through KEGG orthologs, so not all of it need apply to this organism.
Class: Cellular Processes > Transport and catabolism

Genes:
* KO02_02905: sulfatase-modifying factor protein [K13444; EC 1.8.3.7]
* KO02_21305: glucosylceramidase [K01201; EC 3.2.1.45]
* KO02_03270: alpha-L-fucosidase [K01206; EC 3.2.1.51]
* KO02_09710: alpha-L-fucosidase [K01206; EC 3.2.1.51]
* KO02_09725: alpha-L-fucosidase [K01206; EC 3.2.1.51]
* KO02_15570: alpha-1,3/4-fucosidase [K01206; EC 3.2.1.51]
* KO02_15745: calcium:sodium exchange protein [K01206; EC 3.2.1.51]
* KO02_20490: alpha-L-fucosidase [K01206; EC 3.2.1.51]
* KO02_22080: hypothetical protein [K01206; EC 3.2.1.51]
* KO02_02915: beta-N-acetylhexosaminidase [K12373; EC 3.2.1.52]
* KO02_03255: beta-N-acetylhexosaminidase [K12373; EC 3.2.1.52]
* KO02_01165: exo-alpha-sialidase [K01186; EC 3.2.1.18]
* KO02_20065: hypothetical protein [K01197; EC 3.2.1.35]
* KO02_10400: acid phosphatase [K14379; EC 3.1.3.2]
* KO02_16875: acid phosphatase [K14379; EC 3.1.3.2]
* KO02_05155: glycosylasparaginase [K01444; EC 3.5.1.26]
